AGORA2 Salmonella enterica subsp enterica serovar Enteritidis str CDC 2010K 1445: Propanoate metabolism
Organism: Salmonella enterica subsp enterica serovar Enteritidis str CDC 2010K 1445
11 reactions and 17 genes.

- (S)-propane-1,2-diol → H2O + Propanal in the cytosol. S Propane 1 2 diol dehydratase (EC 4.2.1.28), encoded by SEEE1445_RS28800 or SEEE1445_RS28810 or SEEE1445_RS28805.
- Acetoacetate + ATP + CoA → Acetoacetyl-CoA + AMP + Diphosphate in the cytosol. Acetoacetyl Coenzyme A:Acetate Coa-Transferase (EC 6.2.1.16), encoded by SEEE1445_RS36745 and unknown gene.
- 2-Oxobutanoate + CoA → Formate + Propanoyl-CoA in the cytosol. 2-Oxobutanoate formate lyase (EC 2.3.1.54), encoded by (SEEE1445_RS42990 or SEEE1445_RS40035 or SEEE1445_RS31670 or SEEE1445_RS32750) or SEEE1445_RS32750.
- H2O + Oxaloacetate + Propanoyl-CoA → 2-methylcitrate(3-) + CoA + H+ in the cytosol. 2-Methylcitrate Synthase (EC 2.3.3.5), encoded by SEEE1445_RS45200.
- 2-methylcitrate(3-) → (Z)-but-2-ene-1,2,3-tricarboxylate + H2O in the cytosol. 2-methylcitrate dehydratase (EC 4.2.1.79), encoded by SEEE1445_RS45195.
- (Z)-but-2-ene-1,2,3-tricarboxylate + H2O → (2S,3R)-3-hydroxybutane-1,2,3-tricarboxylate in the cytosol. 2-methylisocitrate dehydratase (EC 4.2.1.99), no gene assigned.
- (2S,3R)-3-hydroxybutane-1,2,3-tricarboxylate ⇌ Pyruvate + Succinate in the cytosol. methylisocitrate lyase (EC 4.1.3.30), encoded by SEEE1445_RS45205.
- phosphate + Propanoyl-CoA → CoA + Propanoyl phosphate in the cytosol. Phosphate acetyltransferase (EC 2.3.1.8), encoded by SEEE1445_RS26670.
- ADP + Propanoyl phosphate ⇌ ATP + Propionate in the cytosol. Propionate kinase (EC 2.7.2.1), encoded by (SEEE1445_RS32745 or SEEE1445_RS26675) or SEEE1445_RS32745 or SEEE1445_RS28885.
- ATP + CoA + Propionate → ADP + phosphate + Propanoyl-CoA in the cytosol. Acetate Coenzyme A Ligase (ADP-Forming) (EC 6.2.1.13), encoded by SEEE1445_RS45190 and SEEE1445_RS41635.
- ATP + CoA + Propionate → AMP + Propanoyl-CoA + Diphosphate in the cytosol. Acetyl Coenzyme A Synthase (Propionate) (EC 6.2.1.17), encoded by SEEE1445_RS45190.